Model Exported from COBRA Toolbox (hongzhonglu/yeast_GEM_multi_omics_analysis): Glycerolipid metabolism
Organism: Saccharomyces cerevisiae S288C
127 reactions and 23 genes.

1. alcohol dehydrogenase (glycerol, NADP)
   D-glyceraldehyde + H+ + NADPH => glycerol + NADP(+)  (cytoplasm)
   Genes: YPR1 or GRE3

2. glycerol dehydrogenase (NADP-dependent)
   glycerol + NADP(+) => glycerone + H+ + NADPH  (cytoplasm)
   Genes: GCY1

3. dihydroxyacetone kinase
   ATP + glycerone => ADP + dihydroxyacetone phosphate + H+  (cytoplasm)
   Genes: DAK2 or DAK1

4. glycerol-3-phosphatase
   glycerol 3-phosphate + H2O => glycerol + phosphate  (cytoplasm)
   Genes: GPP2 or GPP1

5. glycerol-3-phosphate acyltransferase (16:0), ER membrane
   2 H+ + palmitoyl-CoA + glycerol 3-phosphate => CoA + 1-acyl-sn-glycerol 3-phosphate (16:0)  (cytoplasm)
   Genes: SCT1 or GPT2
   Note: model.S(1281,1000) curated (PR #222)

6. 1-acyl-sn-glycerol-3-phosphate acyltransferase (1-16:0, 2-16:1), ER membrane
   palmitoleoyl-CoA(4-) + 1-acyl-sn-glycerol 3-phosphate (16:0) => CoA + phosphatidate (1-16:0, 2-16:1)  (cytoplasm)
   Genes: ALE1

7. PA phosphatase (1-16:0, 2-16:1), ER membrane
   H2O + phosphatidate (1-16:0, 2-16:1) => 2 H+ + phosphate + diglyceride (1-16:0, 2-16:1)  (cytoplasm)
   Genes: PAH1
   Note: model.S(1281,1036) curated (PR #222)

8. glycerol-3-phosphate acyltransferase (16:1), ER membrane
   2 H+ + palmitoleoyl-CoA(4-) + glycerol 3-phosphate => CoA + 1-acyl-sn-glycerol 3-phosphate (16:1)  (cytoplasm)
   Genes: SCT1 or GPT2
   Note: model.S(1281,1001) curated (PR #222)

9. 1-acyl-sn-glycerol-3-phosphate acyltransferase (1-16:1, 2-16:1), ER membrane
   palmitoleoyl-CoA(4-) + 1-acyl-sn-glycerol 3-phosphate (16:1) => CoA + phosphatidate (1-16:1, 2-16:1)  (cytoplasm)
   Genes: ALE1

10. PA phosphatase (1-16:1, 2-16:1), ER membrane
   H2O + phosphatidate (1-16:1, 2-16:1) => 2 H+ + phosphate + diglyceride (1-16:1, 2-16:1)  (cytoplasm)
   Genes: PAH1
   Note: model.S(1281,1038) curated (PR #222)

11. diacylglycerol acyltransferase (1-16:1, 2-16:1, 3-16:1), ER membrane
   palmitoleoyl-CoA(4-) + diglyceride (1-16:1, 2-16:1) => CoA + triglyceride (1-16:1, 2-16:1, 3-16:1)  (cytoplasm)
   Genes: ARE1 or ARE2 or DGA1

12. glycerol-3-phosphate acyltransferase (18:0), ER membrane
   2 H+ + stearoyl-CoA + glycerol 3-phosphate => CoA + 1-acyl-sn-glycerol 3-phosphate (18:0)  (cytoplasm)
   Genes: GPT2
   Note: model.S(1281,1002) curated (PR #222)

13. 1-acyl-sn-glycerol-3-phosphate acyltransferase (1-18:0, 2-16:1), ER membrane
   palmitoleoyl-CoA(4-) + 1-acyl-sn-glycerol 3-phosphate (18:0) => CoA + phosphatidate (1-18:0, 2-16:1)  (cytoplasm)
   Genes: ALE1

14. PA phosphatase (1-18:0, 2-16:1), ER membrane
   H2O + phosphatidate (1-18:0, 2-16:1) => 2 H+ + phosphate + diglyceride (1-18:0, 2-16:1)  (cytoplasm)
   Genes: PAH1
   Note: model.S(1281,1040) curated (PR #222)

15. glycerol-3-phosphate acyltransferase (18:1), ER membrane
   2 H+ + oleoyl-CoA + glycerol 3-phosphate => CoA + 1-acyl-sn-glycerol 3-phosphate (18:1)  (cytoplasm)
   Genes: GPT2
   Note: model.S(1281,1003) curated (PR #222)

16. dihydroxyacetone phosphate acyltransferase (16:0), ER membrane
   2 H+ + palmitoyl-CoA + dihydroxyacetone phosphate => CoA + acylglycerone phosphate (16:0)  (cytoplasm)
   Genes: SCT1 or GPT2
   Note: model.S(1281,1004) curated (PR #222)

17. dihydroxyacetone phosphate acyltransferase (16:1), ER membrane
   2 H+ + palmitoleoyl-CoA(4-) + dihydroxyacetone phosphate => CoA + acylglycerone phosphate (16:1)  (cytoplasm)
   Genes: SCT1 or GPT2
   Note: model.S(1281,1005) curated (PR #222)

18. dihydroxyacetone phosphate acyltransferase (18:0), ER membrane
   2 H+ + stearoyl-CoA + dihydroxyacetone phosphate => CoA + acylglycerone phosphate (18:0)  (cytoplasm)
   Genes: GPT2
   Note: model.S(1281,1006) curated (PR #222)

19. dihydroxyacetone phosphate acyltransferase (18:1), ER membrane
   2 H+ + oleoyl-CoA + dihydroxyacetone phosphate => CoA + acylglycerone phosphate (18:1)  (cytoplasm)
   Genes: GPT2
   Note: model.S(1281,1007) curated (PR #222)

20. glycerol-3-phosphate acyltransferase (16:0), lipid particle
   glycerol 3-phosphate + 2 H+ + palmitoyl-CoA => CoA + 1-acyl-sn-glycerol 3-phosphate (16:0)  (cytoplasm)
   Genes: GPT2
   Note: model.S(1281,1008) curated (PR #222)

21. 1-acyl-sn-glycerol-3-phosphate acyltransferase (1-16:0, 2-18:1), lipid particle
   oleoyl-CoA + 1-acyl-sn-glycerol 3-phosphate (16:0) => CoA + phosphatidate (1-16:0, 2-18:1)  (cytoplasm)
   Genes: SLC1 or TGL4 or TGL5

22. glycerol-3-phosphate acyltransferase (16:1), lipid particle
   glycerol 3-phosphate + 2 H+ + palmitoleoyl-CoA(4-) => CoA + 1-acyl-sn-glycerol 3-phosphate (16:1)  (cytoplasm)
   Genes: GPT2
   Note: model.S(1281,1009) curated (PR #222)

23. 1-acyl-sn-glycerol-3-phosphate acyltransferase (1-16:1, 2-18:1), lipid particle
   oleoyl-CoA + 1-acyl-sn-glycerol 3-phosphate (16:1) => CoA + phosphatidate (1-16:1, 2-18:1)  (cytoplasm)
   Genes: SLC1 or TGL4 or TGL5

24. glycerol-3-phosphate acyltransferase (18:0), lipid particle
   glycerol 3-phosphate + 2 H+ + stearoyl-CoA => CoA + 1-acyl-sn-glycerol 3-phosphate (18:0)  (cytoplasm)
   Genes: GPT2
   Note: model.S(1281,1010) curated (PR #222)

25. 1-acyl-sn-glycerol-3-phosphate acyltransferase (1-18:0, 2-18:1), lipid particle
   oleoyl-CoA + 1-acyl-sn-glycerol 3-phosphate (18:0) => CoA + phosphatidate (1-18:0, 2-18:1)  (cytoplasm)
   Genes: SLC1 or TGL4 or TGL5

26. glycerol-3-phosphate acyltransferase (18:1), lipid particle
   glycerol 3-phosphate + 2 H+ + oleoyl-CoA => CoA + 1-acyl-sn-glycerol 3-phosphate (18:1)  (cytoplasm)
   Genes: GPT2
   Note: model.S(1281,1011) curated (PR #222)

27. 1-acyl-sn-glycerol-3-phosphate acyltransferase (1-18:1, 2-18:1), lipid particle
   oleoyl-CoA + 1-acyl-sn-glycerol 3-phosphate (18:1) => CoA + phosphatidate (1-18:1, 2-18:1)  (cytoplasm)
   Genes: SLC1 or TGL4 or TGL5

28. dihydroxyacetone phosphate acyltransferase (16:0), lipid particle
   dihydroxyacetone phosphate + 2 H+ + palmitoyl-CoA => CoA + acylglycerone phosphate (16:0)  (cytoplasm)
   Genes: GPT2
   Note: model.S(605,1012) curated (PR #222)

29. dihydroxyacetone phosphate acyltransferase (16:1), lipid particle
   dihydroxyacetone phosphate + 2 H+ + palmitoleoyl-CoA(4-) => CoA + acylglycerone phosphate (16:1)  (cytoplasm)
   Genes: GPT2
   Note: model.S(605,1013) curated (PR #222)

30. dihydroxyacetone phosphate acyltransferase (18:0), lipid particle
   dihydroxyacetone phosphate + 2 H+ + stearoyl-CoA => CoA + acylglycerone phosphate (18:0)  (cytoplasm)
   Genes: GPT2
   Note: model.S(605,1014) curated (PR #222)

31. dihydroxyacetone phosphate acyltransferase (18:1), lipid particle
   dihydroxyacetone phosphate + 2 H+ + oleoyl-CoA => CoA + acylglycerone phosphate (18:1)  (cytoplasm)
   Genes: GPT2
   Note: model.S(605,1015) curated (PR #222)

32. PA phosphatase (1-16:0, 2-18:1), ER membrane
   H2O + phosphatidate (1-16:0, 2-18:1) => 2 H+ + phosphate + diglyceride (1-16:0, 2-18:1)  (cytoplasm)
   Genes: PAH1
   Note: model.S(1281,1037) curated (PR #222)

33. PC (1-18:0, 2-16:1) diacylglycerol (1-16:0, 2-18:1) acyltransferase, ER membrane
   diglyceride (1-16:0, 2-18:1) + phosphatidylcholine (1-18:0, 2-16:1) <=> triglyceride (1-16:0, 2-18:1, 3-16:1) + 1-acylglycerophosphocholine (18:0)  (cytoplasm)
   Genes: LRO1

34. PA phosphatase (1-16:1, 2-18:1), ER membrane
   H2O + phosphatidate (1-16:1, 2-18:1) => 2 H+ + phosphate + diglyceride (1-16:1, 2-18:1)  (cytoplasm)
   Genes: PAH1
   Note: model.S(1281,1039) curated (PR #222)

35. PA phosphatase (1-18:0, 2-18:1), ER membrane
   H2O + phosphatidate (1-18:0, 2-18:1) => 2 H+ + phosphate + diglyceride (1-18:0, 2-18:1)  (cytoplasm)
   Genes: PAH1
   Note: model.S(1281,1041) curated (PR #222)

36. PA phosphatase (1-18:1, 2-16:1), ER membrane
   H2O + phosphatidate (1-18:1, 2-16:1) => 2 H+ + phosphate + diglyceride (1-18:1, 2-16:1)  (cytoplasm)
   Genes: PAH1
   Note: model.S(1281,1042) curated (PR #222)

37. PA phosphatase (1-18:1, 2-18:1), ER membrane
   H2O + phosphatidate (1-18:1, 2-18:1) => 2 H+ + phosphate + diglyceride (1-18:1, 2-18:1)  (cytoplasm)
   Genes: PAH1
   Note: model.S(1281,1043) curated (PR #222)

38. lysoPA phosphatase (16:0), cytoplasm
   H2O + 1-acyl-sn-glycerol 3-phosphate (16:0) => 2 H+ + phosphate + 1-monoglyceride (16:0)  (cytoplasm)
   Genes: PHM8
   Note: model.S(601,1914) curated (PR #222)

39. lysoPA phosphatase (16:1), cytoplasm
   H2O + 1-acyl-sn-glycerol 3-phosphate (16:1) => 2 H+ + phosphate + 1-monoglyceride (16:1)  (cytoplasm)
   Genes: PHM8
   Note: model.S(601,1915) curated (PR #222)

40. lysoPA phosphatase (18:0), cytoplasm
   H2O + 1-acyl-sn-glycerol 3-phosphate (18:0) => 2 H+ + phosphate + 1-monoglyceride (18:0)  (cytoplasm)
   Genes: PHM8
   Note: model.S(601,1916) curated (PR #222)

41. lysoPA phosphatase (18:1), cytoplasm
   H2O + 1-acyl-sn-glycerol 3-phosphate (18:1) => 2 H+ + phosphate + 1-monoglyceride (18:1)  (cytoplasm)
   Genes: PHM8
   Note: model.S(601,1917) curated (PR #222)

42. lysoPA phosphatase (16:0), Golgi membrane
   H2O + 1-acyl-sn-glycerol 3-phosphate (16:0) => phosphate + 2 H+ + 1-monoglyceride (16:0)  (cytoplasm)
   Genes: LPP1
   Note: model.S(1640,1922) curated (PR #222)

43. lysoPA phosphatase (16:1), Golgi membrane
   H2O + 1-acyl-sn-glycerol 3-phosphate (16:1) => phosphate + 2 H+ + 1-monoglyceride (16:1)  (cytoplasm)
   Genes: LPP1
   Note: model.S(1640,1923) curated (PR #222)

44. lysoPA phosphatase (18:0), Golgi membrane
   H2O + 1-acyl-sn-glycerol 3-phosphate (18:0) => phosphate + 2 H+ + 1-monoglyceride (18:0)  (cytoplasm)
   Genes: LPP1
   Note: model.S(1640,1924) curated (PR #222)

45. lysoPA phosphatase (18:1), Golgi membrane
   H2O + 1-acyl-sn-glycerol 3-phosphate (18:1) => phosphate + 2 H+ + 1-monoglyceride (18:1)  (cytoplasm)
   Genes: LPP1
   Note: model.S(1640,1925) curated (PR #222)

46. TAG lipase (1-16:0, 2-16:1, 3-16:0), lipid particle
   triglyceride (1-16:0, 2-16:1, 3-16:0) + H2O => H+ + palmitate + diglyceride (1-16:0, 2-16:1)  (cytoplasm)
   Genes: LDH1 or TGL4 or TGL3 or TGL5 or ATG15

47. TAG lipase (1-16:0, 2-16:1, 3-16:1), lipid particle
   triglyceride (1-16:0, 2-16:1, 3-16:1) + H2O => H+ + palmitoleate + diglyceride (1-16:0, 2-16:1)  (cytoplasm)
   Genes: LDH1 or TGL4 or TGL3 or TGL5

48. TAG lipase (1-16:0, 2-16:1, 3-18:0), lipid particle
   triglyceride (1-16:0, 2-16:1, 3-18:0) + H2O => H+ + stearate + diglyceride (1-16:0, 2-16:1)  (cytoplasm)
   Genes: LDH1 or TGL4 or TGL3 or TGL5

49. TAG lipase (1-16:0, 2-16:1, 3-18:1), lipid particle
   triglyceride (1-16:0, 2-16:1, 3-18:1) + H2O => H+ + oleate + diglyceride (1-16:0, 2-16:1)  (cytoplasm)
   Genes: LDH1 or TGL4 or TGL3 or TGL5

50. TAG lipase (1-16:1, 2-16:1, 3-16:0), lipid particle
   triglyceride (1-16:1, 2-16:1, 3-16:0) + H2O => H+ + palmitate + diglyceride (1-16:1, 2-16:1)  (cytoplasm)
   Genes: LDH1 or TGL4 or TGL3 or TGL5

51. TAG lipase (1-16:1, 2-16:1, 3-16:1), lipid particle
   triglyceride (1-16:1, 2-16:1, 3-16:1) + H2O => H+ + palmitoleate + diglyceride (1-16:1, 2-16:1)  (cytoplasm)
   Genes: LDH1 or TGL4 or TGL3 or TGL5

52. TAG lipase (1-16:1, 2-16:1, 3-18:0), lipid particle
   triglyceride (1-16:1, 2-16:1, 3-18:0) + H2O => H+ + stearate + diglyceride (1-16:1, 2-16:1)  (cytoplasm)
   Genes: LDH1 or TGL4 or TGL3 or TGL5

53. TAG lipase (1-16:1, 2-16:1, 3-18:1), lipid particle
   triglyceride (1-16:1, 2-16:1, 3-18:1) + H2O => H+ + oleate + diglyceride (1-16:1, 2-16:1)  (cytoplasm)
   Genes: LDH1 or TGL4 or TGL3 or TGL5

54. TAG lipase (1-18:0, 2-16:1, 3-16:0), lipid particle
   triglyceride (1-18:0, 2-16:1, 3-16:0) + H2O => H+ + palmitate + diglyceride (1-18:0, 2-16:1)  (cytoplasm)
   Genes: LDH1 or TGL4 or TGL3 or TGL5

55. TAG lipase (1-18:0, 2-16:1, 3-16:1), lipid particle
   triglyceride (1-18:0, 2-16:1, 3-16:1) + H2O => H+ + palmitoleate + diglyceride (1-18:0, 2-16:1)  (cytoplasm)
   Genes: LDH1 or TGL4 or TGL3 or TGL5

56. TAG lipase (1-18:0, 2-16:1, 3-18:0), lipid particle
   triglyceride (1-18:0, 2-16:1, 3-18:0) + H2O => H+ + stearate + diglyceride (1-18:0, 2-16:1)  (cytoplasm)
   Genes: LDH1 or TGL4 or TGL3 or TGL5

57. TAG lipase (1-18:0, 2-16:1, 3-18:1), lipid particle
   triglyceride (1-18:0, 2-16:1, 3-18:1) + H2O => H+ + oleate + diglyceride (1-18:0, 2-16:1)  (cytoplasm)
   Genes: LDH1 or TGL4 or TGL3 or TGL5

58. TAG lipase (1-18:1, 2-16:1, 3-16:0), lipid particle
   triglyceride (1-18:1, 2-16:1, 3-16:0) + H2O => H+ + palmitate + diglyceride (1-18:1, 2-16:1)  (cytoplasm)
   Genes: LDH1 or TGL4 or TGL3 or TGL5

59. TAG lipase (1-18:1, 2-16:1, 3-16:1), lipid particle
   triglyceride (1-18:1, 2-16:1, 3-16:1) + H2O => H+ + palmitoleate + diglyceride (1-18:1, 2-16:1)  (cytoplasm)
   Genes: LDH1 or TGL4 or TGL3 or TGL5

60. TAG lipase (1-18:1, 2-16:1, 3-18:0), lipid particle
   triglyceride (1-18:1, 2-16:1, 3-18:0) + H2O => H+ + stearate + diglyceride (1-18:1, 2-16:1)  (cytoplasm)
   Genes: LDH1 or TGL4 or TGL3 or TGL5

61. TAG lipase (1-18:1, 2-16:1, 3-18:1), lipid particle
   triglyceride (1-18:1, 2-16:1, 3-18:1) + H2O => H+ + oleate + diglyceride (1-18:1, 2-16:1)  (cytoplasm)
   Genes: LDH1 or TGL4 or TGL3 or TGL5

62. TAG lipase (1-16:0, 2-18:1, 3-16:0), lipid particle
   triglyceride (1-16:0, 2-18:1, 3-16:0) + H2O => H+ + palmitate + diglyceride (1-16:0, 2-18:1)  (cytoplasm)
   Genes: LDH1 or TGL4 or TGL3 or TGL5

63. TAG lipase (1-16:0, 2-18:1, 3-16:1), lipid particle
   triglyceride (1-16:0, 2-18:1, 3-16:1) + H2O => H+ + palmitoleate + diglyceride (1-16:0, 2-18:1)  (cytoplasm)
   Genes: LDH1 or TGL4 or TGL3 or TGL5

64. TAG lipase (1-16:0, 2-18:1, 3-18:0), lipid particle
   triglyceride (1-16:0, 2-18:1, 3-18:0) + H2O => H+ + stearate + diglyceride (1-16:0, 2-18:1)  (cytoplasm)
   Genes: LDH1 or TGL4 or TGL3 or TGL5

65. TAG lipase (1-16:0, 2-18:1, 3-18:1), lipid particle
   triglyceride (1-16:0, 2-18:1, 3-18:1) + H2O => H+ + oleate + diglyceride (1-16:0, 2-18:1)  (cytoplasm)
   Genes: LDH1 or TGL4 or TGL3 or TGL5

66. TAG lipase (1-16:1, 2-18:1, 3-16:0), lipid particle
   triglyceride (1-16:1, 2-18:1, 3-16:0) + H2O => H+ + palmitate + diglyceride (1-16:1, 2-18:1)  (cytoplasm)
   Genes: LDH1 or TGL4 or TGL3 or TGL5

67. TAG lipase (1-16:1, 2-18:1, 3-16:1), lipid particle
   triglyceride (1-16:1, 2-18:1, 3-16:1) + H2O => H+ + palmitoleate + diglyceride (1-16:1, 2-18:1)  (cytoplasm)
   Genes: LDH1 or TGL4 or TGL3 or TGL5

68. TAG lipase (1-16:1, 2-18:1, 3-18:0), lipid particle
   triglyceride (1-16:1, 2-18:1, 3-18:0) + H2O => H+ + stearate + diglyceride (1-16:1, 2-18:1)  (cytoplasm)
   Genes: LDH1 or TGL4 or TGL3 or TGL5

69. TAG lipase (1-16:1, 2-18:1, 3-18:1), lipid particle
   triglyceride (1-16:1, 2-18:1, 3-18:1) + H2O => H+ + oleate + diglyceride (1-16:1, 2-18:1)  (cytoplasm)
   Genes: LDH1 or TGL4 or TGL3 or TGL5

70. TAG lipase (1-18:0, 2-18:1, 3-16:0), lipid particle
   triglyceride (1-18:0, 2-18:1, 3-16:0) + H2O => H+ + palmitate + diglyceride (1-18:0, 2-18:1)  (cytoplasm)
   Genes: LDH1 or TGL4 or TGL3 or TGL5

71. TAG lipase (1-18:0, 2-18:1, 3-16:1), lipid particle
   triglyceride (1-18:0, 2-18:1, 3-16:1) + H2O => H+ + palmitoleate + diglyceride (1-18:0, 2-18:1)  (cytoplasm)
   Genes: LDH1 or TGL4 or TGL3 or TGL5

72. TAG lipase (1-18:0, 2-18:1, 3-18:0), lipid particle
   triglyceride (1-18:0, 2-18:1, 3-18:0) + H2O => H+ + stearate + diglyceride (1-18:0, 2-18:1)  (cytoplasm)
   Genes: LDH1 or TGL4 or TGL3 or TGL5

73. TAG lipase (1-18:0, 2-18:1, 3-18:1), lipid particle
   triglyceride (1-18:0, 2-18:1, 3-18:1) + H2O => H+ + oleate + diglyceride (1-18:0, 2-18:1)  (cytoplasm)
   Genes: LDH1 or TGL4 or TGL3 or TGL5

74. TAG lipase (1-18:1, 2-18:1, 3-16:0), lipid particle
   triglyceride (1-18:1, 2-18:1, 3-16:0) + H2O => H+ + palmitate + diglyceride (1-18:1, 2-18:1)  (cytoplasm)
   Genes: LDH1 or TGL4 or TGL3 or TGL5

75. TAG lipase (1-18:1, 2-18:1, 3-16:1), lipid particle
   triglyceride (1-18:1, 2-18:1, 3-16:1) + H2O => H+ + palmitoleate + diglyceride (1-18:1, 2-18:1)  (cytoplasm)
   Genes: LDH1 or TGL4 or TGL3 or TGL5

76. TAG lipase (1-18:1, 2-18:1, 3-18:0), lipid particle
   triglyceride (1-18:1, 2-18:1, 3-18:0) + H2O => H+ + stearate + diglyceride (1-18:1, 2-18:1)  (cytoplasm)
   Genes: LDH1 or TGL4 or TGL3 or TGL5

77. TAG lipase (1-18:1, 2-18:1, 3-18:1), lipid particle
   triglyceride (1-18:1, 2-18:1, 3-18:1) + H2O => H+ + oleate + diglyceride (1-18:1, 2-18:1)  (cytoplasm)
   Genes: LDH1 or TGL4 or TGL3 or TGL5

78. PC phospholipase A2 (1-16:0, 2-16:1), lipid particle
   H2O + phosphatidylcholine (1-16:0, 2-16:1) => H+ + palmitoleate + 1-acylglycerophosphocholine (16:0)  (cytoplasm)
   Genes: TGL4

79. PC phospholipase A2 (1-16:1, 2-16:1), lipid particle
   H2O + phosphatidylcholine (1-16:1, 2-16:1) => H+ + palmitoleate + 1-acylglycerophosphocholine (16:1)  (cytoplasm)
   Genes: TGL4

80. PC phospholipase A2 (1-18:0, 2-16:1), lipid particle
   H2O + phosphatidylcholine (1-18:0, 2-16:1) => H+ + palmitoleate + 1-acylglycerophosphocholine (18:0)  (cytoplasm)
   Genes: TGL4

81. PC phospholipase A2 (1-18:1, 2-16:1), lipid particle
   H2O + phosphatidylcholine (1-18:1, 2-16:1) => H+ + palmitoleate + 1-acylglycerophosphocholine (18:1)  (cytoplasm)
   Genes: TGL4

82. PC phospholipase A2 (1-16:0, 2-18:1), lipid particle
   H2O + phosphatidylcholine (1-16:0, 2-18:1) => H+ + oleate + 1-acylglycerophosphocholine (16:0)  (cytoplasm)
   Genes: TGL4

83. PC phospholipase A2 (1-16:1, 2-18:1), lipid particle
   H2O + phosphatidylcholine (1-16:1, 2-18:1) => H+ + oleate + 1-acylglycerophosphocholine (16:1)  (cytoplasm)
   Genes: TGL4

84. PC phospholipase A2 (1-18:0, 2-18:1), lipid particle
   H2O + phosphatidylcholine (1-18:0, 2-18:1) => H+ + oleate + 1-acylglycerophosphocholine (18:0)  (cytoplasm)
   Genes: TGL4

85. PC phospholipase A2 (1-18:1, 2-18:1), lipid particle
   H2O + phosphatidylcholine (1-18:1, 2-18:1) => H+ + oleate + 1-acylglycerophosphocholine (18:1)  (cytoplasm)
   Genes: TGL4

86. PE phospholipase A2 (1-16:0, 2-16:1), lipid particle
   H2O + phosphatidylethanolamine (1-16:0, 2-16:1) => H+ + palmitoleate + 1-acylglycerophosphoethanolamine (16:0)  (cytoplasm)
   Genes: TGL4

87. PE phospholipase A2 (1-16:1, 2-16:1), lipid particle
   H2O + phosphatidylethanolamine (1-16:1, 2-16:1) => H+ + palmitoleate + 1-acylglycerophosphoethanolamine (16:1)  (cytoplasm)
   Genes: TGL4

88. PE phospholipase A2 (1-18:0, 2-16:1), lipid particle
   H2O + phosphatidylethanolamine (1-18:0, 2-16:1) => H+ + palmitoleate + 1-acylglycerophosphoethanolamine (18:0)  (cytoplasm)
   Genes: TGL4

89. PE phospholipase A2 (1-18:1, 2-16:1), lipid particle
   H2O + phosphatidylethanolamine (1-18:1, 2-16:1) => H+ + palmitoleate + 1-acylglycerophosphoethanolamine (18:1)  (cytoplasm)
   Genes: TGL4

90. PE phospholipase A2 (1-16:0, 2-18:1), lipid particle
   H2O + phosphatidylethanolamine (1-16:0, 2-18:1) => H+ + oleate + 1-acylglycerophosphoethanolamine (16:0)  (cytoplasm)
   Genes: TGL4

91. PE phospholipase A2 (1-16:1, 2-18:1), lipid particle
   H2O + phosphatidylethanolamine (1-16:1, 2-18:1) => H+ + oleate + 1-acylglycerophosphoethanolamine (16:1)  (cytoplasm)
   Genes: TGL4

92. PE phospholipase A2 (1-18:0, 2-18:1), lipid particle
   H2O + phosphatidylethanolamine (1-18:0, 2-18:1) => H+ + oleate + 1-acylglycerophosphoethanolamine (18:0)  (cytoplasm)
   Genes: TGL4

93. PE phospholipase A2 (1-18:1, 2-18:1), lipid particle
   H2O + phosphatidylethanolamine (1-18:1, 2-18:1) => H+ + oleate + 1-acylglycerophosphoethanolamine (18:1)  (cytoplasm)
   Genes: TGL4

94. PA kinase (1-16:0, 2-16:1), vacuolar membrane
   phosphatidate (1-16:0, 2-16:1) + H+ + ATP <=> ADP + 1,2-diacylglycerol 3-diphosphate (1-16:0, 2-16:1)  (cytoplasm)
   Note: model.S(1658,2942) curated (PR #222)

95. PA kinase (1-16:1, 2-16:1), vacuolar membrane
   phosphatidate (1-16:1, 2-16:1) + H+ + ATP <=> ADP + 1,2-diacylglycerol 3-diphosphate (1-16:1, 2-16:1)  (cytoplasm)
   Note: model.S(1658,2943) curated (PR #222)

96. PA kinase (1-18:0, 2-16:1), vacuolar membrane
   phosphatidate (1-18:0, 2-16:1) + H+ + ATP <=> ADP + 1,2-diacylglycerol 3-diphosphate (1-18:0, 2-16:1)  (cytoplasm)
   Note: model.S(1658,2944) curated (PR #222)

97. PA kinase (1-18:1, 2-16:1), vacuolar membrane
   phosphatidate (1-18:1, 2-16:1) + H+ + ATP <=> ADP + 1,2-diacylglycerol 3-diphosphate (1-18:1, 2-16:1)  (cytoplasm)
   Note: model.S(1658,2945) curated (PR #222)

98. PA kinase (1-16:0, 2-18:1), vacuolar membrane
   phosphatidate (1-16:0, 2-18:1) + H+ + ATP <=> ADP + 1,2-diacylglycerol 3-diphosphate (1-16:0, 2-18:1)  (cytoplasm)
   Note: model.S(1658,2946) curated (PR #222)

99. PA kinase (1-16:1, 2-18:1), vacuolar membrane
   phosphatidate (1-16:1, 2-18:1) + H+ + ATP <=> ADP + 1,2-diacylglycerol 3-diphosphate (1-16:1, 2-18:1)  (cytoplasm)
   Note: model.S(1658,2947) curated (PR #222)

100. PA kinase (1-18:0, 2-18:1), vacuolar membrane
   phosphatidate (1-18:0, 2-18:1) + H+ + ATP <=> ADP + 1,2-diacylglycerol 3-diphosphate (1-18:0, 2-18:1)  (cytoplasm)
   Note: model.S(1658,2948) curated (PR #222)

101. PA kinase (1-18:1, 2-18:1), vacuolar membrane
   phosphatidate (1-18:1, 2-18:1) + H+ + ATP <=> ADP + 1,2-diacylglycerol 3-diphosphate (1-18:1, 2-18:1)  (cytoplasm)
   Note: model.S(1658,2949) curated (PR #222)

102. Glycerol-2-phosphate phosphohydrolase
   H2O + glycerol 2-phosphate(2-) => glycerol + phosphate  (cytoplasm)

103. glycerol-1-phosphate phosphohydrolase
   H2O + glycerol 1-phosphate => glycerol + phosphate  (cytoplasm)
   Genes: GPP1 or GPP2
   Note: added after the Biolog update (PR #149); glycerol 1-phosphate_P Source

104. PA phosphatase (1-16:0, 2-16:1), Golgi membrane
   phosphatidate (1-16:0, 2-16:1) + H2O => phosphate + diglyceride (1-16:0, 2-16:1) + 2 H+  (cytoplasm)
   Genes: LPP1
   Note: model.S(1640,1052) curated (PR #222)

105. PA phosphatase (1-16:0, 2-18:1), Golgi membrane
   H2O + phosphatidate (1-16:0, 2-18:1) => phosphate + diglyceride (1-16:0, 2-18:1) + 2 H+  (cytoplasm)
   Genes: LPP1
   Note: model.S(1640,1053) curated (PR #222)

106. PA phosphatase (1-16:1, 2-16:1), Golgi membrane
   H2O + phosphatidate (1-16:1, 2-16:1) => phosphate + diglyceride (1-16:1, 2-16:1) + 2 H+  (cytoplasm)
   Genes: LPP1
   Note: model.S(1640,1054) curated (PR #222)

107. PA phosphatase (1-16:1, 2-18:1), Golgi membrane
   H2O + phosphatidate (1-16:1, 2-18:1) => phosphate + diglyceride (1-16:1, 2-18:1) + 2 H+  (cytoplasm)
   Genes: LPP1
   Note: model.S(1640,1055) curated (PR #222)

108. PA phosphatase (1-18:0, 2-16:1), Golgi membrane
   H2O + phosphatidate (1-18:0, 2-16:1) => phosphate + diglyceride (1-18:0, 2-16:1) + 2 H+  (cytoplasm)
   Genes: LPP1
   Note: model.S(1640,1056) curated (PR #222)

109. PA phosphatase (1-18:0, 2-18:1), Golgi membrane
   H2O + phosphatidate (1-18:0, 2-18:1) => phosphate + diglyceride (1-18:0, 2-18:1) + 2 H+  (cytoplasm)
   Genes: LPP1
   Note: model.S(1640,1057) curated (PR #222)

110. PA phosphatase (1-18:1, 2-16:1), Golgi membrane
   H2O + phosphatidate (1-18:1, 2-16:1) => phosphate + diglyceride (1-18:1, 2-16:1) + 2 H+  (cytoplasm)
   Genes: LPP1
   Note: model.S(1640,1058) curated (PR #222)

111. PA phosphatase (1-18:1, 2-18:1), Golgi membrane
   H2O + phosphatidate (1-18:1, 2-18:1) => phosphate + diglyceride (1-18:1, 2-18:1) + 2 H+  (cytoplasm)
   Genes: LPP1
   Note: model.S(1640,1059) curated (PR #222)

112. DGPP phosphatase (1-16:0, 2-16:1), Golgi membrane
   H2O + 1,2-diacylglycerol 3-diphosphate (1-16:0, 2-16:1) => phosphatidate (1-16:0, 2-16:1) + phosphate + 2 H+  (cytoplasm)
   Genes: LPP1
   Note: model.S(1640,1906) curated (PR #222)

113. PA kinase (1-16:0, 2-16:1), Golgi membrane
   phosphatidate (1-16:0, 2-16:1) + H+ + ATP <=> ADP + 1,2-diacylglycerol 3-diphosphate (1-16:0, 2-16:1)  (cytoplasm)
   Note: model.S(1640,2934) curated (PR #222)

114. DGPP phosphatase (1-16:1, 2-16:1), Golgi membrane
   H2O + 1,2-diacylglycerol 3-diphosphate (1-16:1, 2-16:1) => phosphate + phosphatidate (1-16:1, 2-16:1) + 2 H+  (cytoplasm)
   Genes: LPP1
   Note: model.S(1640,1907) curated (PR #222)

115. PA kinase (1-16:1, 2-16:1), Golgi membrane
   phosphatidate (1-16:1, 2-16:1) + H+ + ATP <=> ADP + 1,2-diacylglycerol 3-diphosphate (1-16:1, 2-16:1)  (cytoplasm)
   Note: model.S(1640,2935) curated (PR #222)

116. DGPP phosphatase (1-18:0, 2-16:1), Golgi membrane
   H2O + 1,2-diacylglycerol 3-diphosphate (1-18:0, 2-16:1) => phosphate + phosphatidate (1-18:0, 2-16:1) + 2 H+  (cytoplasm)
   Genes: LPP1
   Note: model.S(1640,1908) curated (PR #222)

117. PA kinase (1-18:0, 2-16:1), Golgi membrane
   phosphatidate (1-18:0, 2-16:1) + H+ + ATP <=> ADP + 1,2-diacylglycerol 3-diphosphate (1-18:0, 2-16:1)  (cytoplasm)
   Note: model.S(1640,2936) curated (PR #222)

118. DGPP phosphatase (1-18:1, 2-16:1), Golgi membrane
   H2O + 1,2-diacylglycerol 3-diphosphate (1-18:1, 2-16:1) => phosphate + phosphatidate (1-18:1, 2-16:1) + 2 H+  (cytoplasm)
   Genes: LPP1
   Note: model.S(1640,1909) curated (PR #222)

119. PA kinase (1-18:1, 2-16:1), Golgi membrane
   phosphatidate (1-18:1, 2-16:1) + H+ + ATP <=> ADP + 1,2-diacylglycerol 3-diphosphate (1-18:1, 2-16:1)  (cytoplasm)
   Note: model.S(1640,2937) curated (PR #222)

120. DGPP phosphatase (1-16:0, 2-18:1), Golgi membrane
   H2O + 1,2-diacylglycerol 3-diphosphate (1-16:0, 2-18:1) => phosphate + phosphatidate (1-16:0, 2-18:1) + 2 H+  (cytoplasm)
   Genes: LPP1
   Note: model.S(1640,1910) curated (PR #222)

121. PA kinase (1-16:0, 2-18:1), Golgi membrane
   phosphatidate (1-16:0, 2-18:1) + H+ + ATP <=> ADP + 1,2-diacylglycerol 3-diphosphate (1-16:0, 2-18:1)  (cytoplasm)
   Note: model.S(1640,2938) curated (PR #222)

122. DGPP phosphatase (1-16:1, 2-18:1), Golgi membrane
   H2O + 1,2-diacylglycerol 3-diphosphate (1-16:1, 2-18:1) => phosphate + phosphatidate (1-16:1, 2-18:1) + 2 H+  (cytoplasm)
   Genes: LPP1
   Note: model.S(1640,1911) curated (PR #222)

123. PA kinase (1-16:1, 2-18:1), Golgi membrane
   phosphatidate (1-16:1, 2-18:1) + H+ + ATP <=> ADP + 1,2-diacylglycerol 3-diphosphate (1-16:1, 2-18:1)  (cytoplasm)
   Note: model.S(1640,2939) curated (PR #222)

124. DGPP phosphatase (1-18:0, 2-18:1), Golgi membrane
   H2O + 1,2-diacylglycerol 3-diphosphate (1-18:0, 2-18:1) => phosphate + phosphatidate (1-18:0, 2-18:1) + 2 H+  (cytoplasm)
   Genes: LPP1
   Note: model.S(1640,1912) curated (PR #222)

125. PA kinase (1-18:0, 2-18:1), Golgi membrane
   phosphatidate (1-18:0, 2-18:1) + H+ + ATP <=> ADP + 1,2-diacylglycerol 3-diphosphate (1-18:0, 2-18:1)  (cytoplasm)
   Note: model.S(1640,2940) curated (PR #222)

126. DGPP phosphatase (1-18:1, 2-18:1), Golgi membrane
   H2O + 1,2-diacylglycerol 3-diphosphate (1-18:1, 2-18:1) => phosphate + phosphatidate (1-18:1, 2-18:1) + 2 H+  (cytoplasm)
   Genes: LPP1
   Note: model.S(1640,1913) curated (PR #222)

127. PA kinase (1-18:1, 2-18:1), Golgi membrane
   phosphatidate (1-18:1, 2-18:1) + H+ + ATP <=> ADP + 1,2-diacylglycerol 3-diphosphate (1-18:1, 2-18:1)  (cytoplasm)
   Note: model.S(1640,2941) curated (PR #222)